1249652.3 (emmamglass/Bacterial_Pathogens_GENRE_Database): Thiamine metabolism
Organism: Ehrlichia chaffeensis str. Jax
8 reactions and 7 genes.
The model file names no subsystems; reactions are grouped by the subsystem or pathway that their identifiers have in BiGG, VMH, KEGG or MetaCyc, so a group may be only a fragment of its pathway.
The model names genes by KEGG entries, such as echa:ECHHL_0388. These are probably homologs, not this organism's own genes.

reaction | equation | compartment | EC | gene rule | PMID
glycine oxidase | Glycine => Iminoglycine + 2 H+ | cytosol | 1.4.3.19 | echa:ECHHL_0388 or ech:ECH_0452 | -
rxn02485 | Toxopyrimidine => AIR | cytosol | - | ech:ECH_0798 | -
Hydroxymethylpyrimidine Kinase (Phosphorylating) | ATP + Toxopyrimidine <=> ADP + H+ + 4-Amino-5-phosphomethyl-2-methylpyrimidine | cytosol | 2.7.1.49 | ech:ECH_0914 | -
Hydroxymethylpyrimidine Phosphokinase | 4-Amino-5-phosphomethyl-2-methylpyrimidine + ATP <=> ADP + 4-Amino-2-methyl-5-diphosphomethylpyrimidine | cytosol | 2.7.4.7 | ech:ECH_0914 | -
Tmp-Ppase | 4-Methyl-5--2-phosphoethyl-thiazole + 4-Amino-2-methyl-5-diphosphomethylpyrimidine + H+ <=> PPi + Thiamine phosphate | cytosol | 2.5.1.3 | echj:ECHJAX_0258 | -
ATP:thiamin-phosphate phosphotransferase | ATP + Thiamine phosphate => ADP + TPP | cytosol | 2.7.4.16 | echa:ECHHL_0462 | -
Thiamin Diphosphate Phosphohydrolase | H2O + TPP <=> Phosphate + H+ + Thiamine phosphate | cytosol | 3.6.1.15 | psuu:Psuf_007680 | -
Rxnqt-4191.D | H2O + Thiamine phosphate => Thiamin + Phosphate + H+ | cytosol | 3.1.3.-, 3.1.3.100, 3.1.3.2 | psuu:Psuf_007680 | -

Genes: echj:ECHJAX_0258, echa:ECHHL_0388, ech:ECH_0452, echa:ECHHL_0462, ech:ECH_0798, ech:ECH_0914, psuu:Psuf_007680